Transport, Outer Membrane Porin in an organism or community that the file does not name
Subsystem of P3_A10 (Mvgnu/glyclact), a genome-scale metabolic model of an organism or community that the file does not name. It holds 156 reactions and 5 genes.
The model file names no subsystems; reactions are grouped by the subsystem or pathway that their identifiers have in BiGG, VMH, KEGG or MetaCyc, so a group may be only a fragment of its pathway.

reaction | equation | compartment | EC | gene rule | PMID
23cAMP transport via diffusion (extracellular to periplasm) | 2',3'-Cyclic AMP [extracellular space] <=> 2',3'-Cyclic AMP [periplasm] | several | - | - | -
23cCMP transport via diffusion (extracellular to periplasm) | 2',3'-Cyclic CMP [extracellular space] <=> 2',3'-Cyclic CMP [periplasm] | several | - | - | -
23cGMP transport via diffusion (extracellular to periplasm) | 2',3'-Cyclic GMP [extracellular space] <=> 2',3'-Cyclic GMP [periplasm] | several | - | - | -
23cUMP transport via diffusion (extracellular to periplasm) | 2',3'-Cyclic UMP [extracellular space] <=> 2',3'-Cyclic UMP [periplasm] | several | - | - | -
Meso-2,6-Diaminoheptanedioate transport via diffusion (extracellular to periplasm) | Meso-2,6-Diaminoheptanedioate [extracellular space] <=> Meso-2,6-Diaminoheptanedioate [periplasm] | several | - | - | -
Dihydroxyphenylacetaldehyde transport via diffusion (extracellular to periplasm) | 3,4-Dihydroxyphenylacetaldehyde [extracellular space] <=> 3,4-Dihydroxyphenylacetaldehyde [periplasm] | several | - | - | -
4-hydroxy-benzyl alcohol transport via diffusion (extracellular to periplasm) | 4-Hydroxy-benzyl alcohol [extracellular space] <=> 4-Hydroxy-benzyl alcohol [periplasm] | several | - | HBJIPAMK_03523 | -
4-hydroxyphenylacetaldehyde transport via diffusion (extracellular to periplasm) | 4-Hydroxyphenylacetaldehyde [extracellular space] <=> 4-Hydroxyphenylacetaldehyde [periplasm] | several | - | - | -
4 hydroxyphenylacetate transport via diffusion extracellular to periplasm | 4 Hydroxyphenylacetic acid C8H8O3 [extracellular space] <=> 4 Hydroxyphenylacetic acid C8H8O3 [periplasm] | several | - | - | -
N-acetyl-D-galactosamine 1-phosphate transport via diffusion (extracellular to periplasm) | N-Acetyl-D-galactosamine 1-phosphate [extracellular space] <=> N-Acetyl-D-galactosamine 1-phosphate [periplasm] | several | - | - | -
N-acetyl-D-mannosamine transport via diffusion (extracellular to periplasm) | N-Acetyl-D-mannosamine [extracellular space] <=> N-Acetyl-D-mannosamine [periplasm] | several | - | - | -
O-Acetyl-L-serine transport via diffusion (extracellular to periplasm) | O-Acetyl-L-serine [extracellular space] <=> O-Acetyl-L-serine [periplasm] | several | - | - | -
Acetate transport via diffusion (extracellular to periplasm) | Acetate [extracellular space] <=> Acetate [periplasm] | several | - | HBJIPAMK_03523 | -
Adenine transport via diffusion (extracellular to periplasm) | Adenine [extracellular space] <=> Adenine [periplasm] | several | - | - | -
AEP transport via diffusion extracellular to periplasm | 2-Aminoethylphosphonate [extracellular space] <=> 2-Aminoethylphosphonate [periplasm] | several | - | - | -
D-alanyl-D-alanine (DalaDala) transport via diffusion (extracellular to periplasm) | D-Alanyl-D-alanine [extracellular space] <=> D-Alanyl-D-alanine [periplasm] | several | - | - | -
L-alanine transport via diffusion (extracellular to periplasm) | L-Alanine [extracellular space] <=> L-Alanine [periplasm] | several | - | - | -
Allose transport via diffusion (extracellular to periplasm) | D-Allose [extracellular space] <=> D-Allose [periplasm] | several | - | - | -
AMP transport via diffusion (extracellular to periplasm) | AMP [extracellular space] <=> AMP [periplasm] | several | - | - | -
GlcNAc-anhMurNAc transport via diffusion (extracellular to periplasm) | N-Acetyl-D-glucosamine(anhydrous)N-Acetylmuramic acid [extracellular space] <=> N-Acetyl-D-glucosamine(anhydrous)N-Acetylmuramic acid [periplasm] | several | - | - | -
Arbutin transport via diffusion (extracellular to periplasm) | Arbutin [extracellular space] => Arbutin [periplasm] | several | - | - | -
L-ascorbate transport via diffusion (extracellular to periplasm) | L-Ascorbate [extracellular space] <=> L-Ascorbate [periplasm] | several | - | - | -
L-asparagine transport via diffusion (extracellular to periplasm) | L-Asparagine [extracellular space] <=> L-Asparagine [periplasm] | several | - | - | -
Arsenite transport via diffusion (extracellular to periplasm) | Arsenite [extracellular space] <=> Arsenite [periplasm] | several | - | - | -
Beta-alanine transport via diffusion (extracellular to periplasm) | Beta-Alanine [extracellular space] <=> Beta-Alanine [periplasm] | several | - | - | -
Butanesulfonate transport via diffusion (extracellular to periplasm) | Butanesulfonate [extracellular space] <=> Butanesulfonate [periplasm] | several | - | HBJIPAMK_03523 | -
Butyrate transport via diffusion (extracellular to periplasm) | Butyrate (n-C4:0) [extracellular space] <=> Butyrate (n-C4:0) [periplasm] | several | - | HBJIPAMK_03523 | -
Calcium (Ca+2) transport via diffusion (extracellular to periplasm) | Calcium [extracellular space] <=> Calcium [periplasm] | several | 3.6.3.8 | HBJIPAMK_02571 or HBJIPAMK_03523 | -
Cadmium (Cd+2) transport via diffusion (extracellular to periplasm) | Cadmium [extracellular space] <=> Cadmium [periplasm] | several | - | HBJIPAMK_03523 | -
L-Cysteinylglycine transport via diffusion (extracellular to periplasm) | Cys Gly [extracellular space] <=> Cys Gly [periplasm] | several | - | - | -
Chitobiose transport via diffusion (extracellular to periplasm) | N,N'-diacetylchitobiose [extracellular space] <=> N,N'-diacetylchitobiose [periplasm] | several | - | - | -
Chloride (Cl-1) transport via diffusion (extracellular to periplasm) | Chloride [extracellular space] <=> Chloride [periplasm] | several | - | HBJIPAMK_03523 | -
CMP transport via diffusion (extracellular to periplasm) | CMP [extracellular space] <=> CMP [periplasm] | several | - | - | -
Chloramphenicol transport via diffusion (extracellular to periplasm) | Chloramphenicol [extracellular space] <=> Chloramphenicol [periplasm] | several | - | - | -
CO2 transport via diffusion (extracellular to periplasm) | CO2 [extracellular space] <=> CO2 [periplasm] | several | - | HBJIPAMK_03523 (can also be spontaneous) | -
Cobalt (Co+2) transport via diffusion (extracellular to periplasm) | Co2+ [extracellular space] <=> Co2+ [periplasm] | several | - | HBJIPAMK_03523 | -
Cytosine transport via diffusion (extracellular to periplasm) | Cytosine [extracellular space] <=> Cytosine [periplasm] | several | - | - | -
Copper (Cu+2) transport via diffusion (extracellular to periplasm) | Copper [extracellular space] <=> Copper [periplasm] | several | - | HBJIPAMK_03523 | -
Copper (Cu+1) transport via diffusion (extracellular to periplasm) | Cu+ [extracellular space] <=> Cu+ [periplasm] | several | - | HBJIPAMK_03523 | -
Cyanide transport via diffusion (extracellular to periplasm) | Hydrogen cyanide [extracellular space] <=> Hydrogen cyanide [periplasm] | several | - | - | -
DAMP transport via diffusion (extracellular to periplasm) | DAMP [extracellular space] <=> DAMP [periplasm] | several | - | - | -
1,5-Diaminopentane transport via diffusion (extracellular to periplasm) | 1,5-Diaminopentane [extracellular space] <=> 1,5-Diaminopentane [periplasm] | several | - | - | -
D-arabinose transport via diffusion (extracellular to periplasm) | D Arabinose [extracellular space] <=> D Arabinose [periplasm] | several | - | - | -
Decanoate transport via diffusion (extracellular to periplasm) | Decanoate (n-C10:0) [extracellular space] <=> Decanoate (n-C10:0) [periplasm] | several | - | - | -
DCMP transport via diffusion (extracellular to periplasm) | DCMP [extracellular space] <=> DCMP [periplasm] | several | - | - | -
2-dehydro-3-deoxy-D-gluconate transport via diffusion (extracellular to periplasm) | 2-Dehydro-3-deoxy-D-gluconate [extracellular space] <=> 2-Dehydro-3-deoxy-D-gluconate [periplasm] | several | - | - | -
DGMP transport via diffusion (extracellular to periplasm) | DGMP [extracellular space] <=> DGMP [periplasm] | several | - | - | -
Deoxyguanosine transport via diffusion (extracellular to periplasm) | Deoxyguanosine [extracellular space] <=> Deoxyguanosine [periplasm] | several | - | - | -
DIMP transport via diffusion (extracellular to periplasm) | DIMP C10H12N4O7P [extracellular space] <=> DIMP C10H12N4O7P [periplasm] | several | - | - | -
Deoxyinosine transport via diffusion (extracellular to periplasm) | Deoxyinosine [extracellular space] <=> Deoxyinosine [periplasm] | several | - | - | -
Dopamine transport via diffusion (extracellular to periplasm) | Dopamine [extracellular space] <=> Dopamine [periplasm] | several | - | - | -
D-serine transport via diffusion (extracellular to periplasm) | D-Serine [extracellular space] <=> D-Serine [periplasm] | several | - | - | -
DTMP transport via diffusion (extracellular to periplasm) | DTMP [extracellular space] <=> DTMP [periplasm] | several | - | - | -
DUMP transport via diffusion (extracellular to periplasm) | DUMP [extracellular space] <=> DUMP [periplasm] | several | - | - | -
Ethanesulfonate transport via diffusion (extracellular to periplasm) | Ethanesulfonate [extracellular space] <=> Ethanesulfonate [periplasm] | several | - | HBJIPAMK_03523 | -
Ethanol transport via diffusion (extracellular to periplasm) | Ethanol [extracellular space] <=> Ethanol [periplasm] | several | - | HBJIPAMK_03523 | -
Formaldehyde transport via diffusion (extracellular to periplasm) | Formaldehyde [extracellular space] <=> Formaldehyde [periplasm] | several | - | - | -
Iron (II) transport via diffusion (extracellular to periplasm) | Fe2+ [extracellular space] <=> Fe2+ [periplasm] | several | - | HBJIPAMK_02825 or HBJIPAMK_03523 | -
Iron (III) transport via diffusion (extracellular to periplasm) | Iron (Fe3+) [extracellular space] <=> Iron (Fe3+) [periplasm] | several | - | HBJIPAMK_03523 | -
Formate transport via diffusion (extracellular to periplasm) | Formate [extracellular space] <=> Formate [periplasm] | several | - | HBJIPAMK_03523 | -
D-fructose transport via diffusion (extracellular to periplasm) | D-Fructose [extracellular space] <=> D-Fructose [periplasm] | several | - | - | -
Glycero-3-phosphocholine transport via diffusion (extracellular to periplasm) | Sn-Glycero-3-phosphocholine [extracellular space] <=> Sn-Glycero-3-phosphocholine [periplasm] | several | - | - | -
Glycero-3-phosphoethanolamine transport via diffusion (extracellular to periplasm) | Sn-Glycero-3-phosphoethanolamine [extracellular space] <=> Sn-Glycero-3-phosphoethanolamine [periplasm] | several | - | - | -
Glycero-3-phospho-1-inositol transport via diffusion (extracellular to periplasm) | Sn-Glycero-3-phospho-1-inositol [extracellular space] <=> Sn-Glycero-3-phospho-1-inositol [periplasm] | several | - | - | -
Glycerophosphserine transport via diffusion (extracellular to periplasm) | Glycerophosphoserine [extracellular space] <=> Glycerophosphoserine [periplasm] | several | - | - | -
D-galactose 1-phosphate transport via diffusion (extracellular to periplasm) | Alpha-D-Galactose 1-phosphate [extracellular space] <=> Alpha-D-Galactose 1-phosphate [periplasm] | several | - | - | -
L-galactonate transport via diffusion (extracellular to periplasm) | L-Galactonate [extracellular space] <=> L-Galactonate [periplasm] | several | - | - | -
Galactitol transport via diffusion (extracellular to periplasm) | Galactitol [extracellular space] <=> Galactitol [periplasm] | several | - | - | -
D-galacturonate transport via diffusion (extracellular to periplasm) | D-Galacturonate [extracellular space] <=> D-Galacturonate [periplasm] | several | - | HBJIPAMK_03523 | -
D-glucosamine transport via diffusion (extracellular to periplasm) | D-Glucosamine [extracellular space] <=> D-Glucosamine [periplasm] | several | - | - | -
D-glucuronat transport via diffusion (extracellular to periplasm) | D-Glucuronate [extracellular space] <=> D-Glucuronate [periplasm] | several | - | HBJIPAMK_03523 | -
L-glutamine transport via diffusion (extracellular to periplasm) | L-Glutamine [extracellular space] <=> L-Glutamine [periplasm] | several | - | - | -
Glycine betaine transport via diffusion (extracellular to periplasm) | Glycine betaine [extracellular space] <=> Glycine betaine [periplasm] | several | - | - | -
Glycerol-2-phosphate transport via diffusion (extracellular to periplasm) | Glycerol 2-phosphate [extracellular space] <=> Glycerol 2-phosphate [periplasm] | several | - | - | -
Glycerol transport via diffusion (extracellular to periplasm) | Glycerol [extracellular space] <=> Glycerol [periplasm] | several | - | HBJIPAMK_03523 | -
Glycine transport via diffusion (extracellular to periplasm) | Glycine [extracellular space] <=> Glycine [periplasm] | several | - | - | -
GMP transport via diffusion (extracellular to periplasm) | GMP [extracellular space] <=> GMP [periplasm] | several | - | - | -
H2O transport via diffusion (extracellular to periplasm) | H2O [extracellular space] <=> H2O [periplasm] | several | - | HBJIPAMK_03523 (can also be spontaneous) | -
Hydrogen transport via diffusion (extracellular to periplasm) | Hydrogen [extracellular space] <=> Hydrogen [periplasm] | several | - | HBJIPAMK_03523 | -
3-hydroxycinnamic acid transport via diffusion (extracellular to periplasm) | 3-hydroxycinnamic acid [extracellular space] <=> 3-hydroxycinnamic acid [periplasm] | several | - | - | -
L-histidine transport via diffusion (extracellular to periplasm) | L-Histidine [extracellular space] <=> L-Histidine [periplasm] | several | - | - | -
3-(3-hydroxyphenyl)propionate transport via diffusion (extracellular to periplasm) | 3-(3-hydroxy-phenyl)propionate [extracellular space] <=> 3-(3-hydroxy-phenyl)propionate [periplasm] | several | - | - | -
Hexanoate transport via diffusion (extracellular to periplasm) | Hexanoate (n-C6:0) [extracellular space] <=> Hexanoate (n-C6:0) [periplasm] | several | - | - | -
Hypoxanthine transport via diffusion (extracellular to periplasm) | Hypoxanthine [extracellular space] <=> Hypoxanthine [periplasm] | several | - | HBJIPAMK_03523 | -
Proton transport via diffusion (extracellular to periplasm) | H+ [extracellular space] <=> H+ [periplasm] | several | - | HBJIPAMK_03523 | -
L-isoleucine transport via diffusion (extracellular to periplasm) | L-Isoleucine [extracellular space] <=> L-Isoleucine [periplasm] | several | - | HBJIPAMK_03523 | -
IMP transport via diffusion (extracellular to periplasm) | IMP [extracellular space] <=> IMP [periplasm] | several | - | - | -
Isethionate transport via diffusion (extracellular to periplasm) | Isethionic acid [extracellular space] <=> Isethionic acid [periplasm] | several | - | HBJIPAMK_03523 | -
Potassium transport via diffusion (extracellular to periplasm) | Potassium [extracellular space] <=> Potassium [periplasm] | several | - | HBJIPAMK_03523 | -
L-alanyl-L-glutamate transport via diffusion (extracellular to periplasm) | L-alanine-L-glutamate [extracellular space] <=> L-alanine-L-glutamate [periplasm] | several | - | - | -
L-leucine transport via diffusion (extracellular to periplasm) | L-Leucine [extracellular space] <=> L-Leucine [periplasm] | several | - | HBJIPAMK_03523 | -
L-lysine transport via diffusion (extracellular to periplasm) | L-Lysine [extracellular space] <=> L-Lysine [periplasm] | several | - | HBJIPAMK_03523 | -
D-Malate transport via diffusion (extracellular to periplasm) | D-Malate [extracellular space] <=> D-Malate [periplasm] | several | - | - | -
2-O-alpha-mannosyl-D-glycerate transport via diffusion (extracellular to periplasm) | 2(alpha-D-Mannosyl)-D-glycerate [extracellular space] <=> 2(alpha-D-Mannosyl)-D-glycerate [periplasm] | several | - | - | -
D-mannose transport via diffusion (extracellular to periplasm) | D-Mannose [extracellular space] <=> D-Mannose [periplasm] | several | - | - | -
Methanol transport via diffusion (extracellular to periplasm) | Methanol [extracellular space] <=> Methanol [periplasm] | several | - | HBJIPAMK_03523 (can also be spontaneous) | -
D-methionine transport via diffusion (extracellular to periplasm) | D-Methionine [extracellular space] <=> D-Methionine [periplasm] | several | - | - | -
Magnesium (Mg+2) transport via diffusion (extracellular to periplasm) | Magnesium [extracellular space] <=> Magnesium [periplasm] | several | - | HBJIPAMK_01274 or HBJIPAMK_03523 | -
Mannitol transport via diffusion (extracellular to periplasm) | D-Mannitol [extracellular space] <=> D-Mannitol [periplasm] | several | - | - | -
Manganese (Mn+2) transport via diffusion (extracellular to periplasm) | Manganese [extracellular space] <=> Manganese [periplasm] | several | - | HBJIPAMK_03523 | -
Molybdate transport via diffusion (extracellular to periplasm) | Molybdate [extracellular space] <=> Molybdate [periplasm] | several | - | HBJIPAMK_03523 | -
Methanesulfonate transport via diffusion (extracellular to periplasm) | Methanesulfonate [extracellular space] <=> Methanesulfonate [periplasm] | several | - | HBJIPAMK_03523 | -
Sodium transport via diffusion (extracellular to periplasm) | Sodium [extracellular space] <=> Sodium [periplasm] | several | - | HBJIPAMK_03523 | -
Ammonia transport via diffusion (extracellular to periplasm) | Ammonium [extracellular space] <=> Ammonium [periplasm] | several | - | HBJIPAMK_03523 (can also be spontaneous) | -
Nickel transport via diffusion (extracellular to periplasm) | Nickel [extracellular space] <=> Nickel [periplasm] | several | - | HBJIPAMK_03523 | -
Nitrite transport via diffusion (extracellular to periplasm) | Nitrite [extracellular space] <=> Nitrite [periplasm] | several | - | HBJIPAMK_03523 | -
Nitrate transport via diffusion (extracellular to periplasm) | Nitrate [extracellular space] <=> Nitrate [periplasm] | several | - | HBJIPAMK_03523 | -
Oxygen transport via diffusion (extracellular to periplasm) | O2 [extracellular space] <=> O2 [periplasm] | several | - | none (spontaneous) | -
Oxaloacetate transport via diffusion extracellular to periplasm | Oxaloacetate [extracellular space] <=> Oxaloacetate [periplasm] | several | 5.3.2.2 | - | -
Octanoate transport via diffusion (extracellular to periplasm) | Octanoate (n-C8:0) [extracellular space] <=> Octanoate (n-C8:0) [periplasm] | several | - | - | -
Orotate transport via diffusion (extracellular to periplasm) | Orotate [extracellular space] <=> Orotate [periplasm] | several | - | - | -
Phenethylamine transport via diffusion (extracellular to periplasm) | Phenethylamine [extracellular space] <=> Phenethylamine [periplasm] | several | - | - | -
L-phenylalanine transport via diffusion (extracellular to periplasm) | L-Phenylalanine [extracellular space] <=> L-Phenylalanine [periplasm] | several | - | - | -
Phosphate transport via diffusion (extracellular to periplasm) | Phosphate [extracellular space] <=> Phosphate [periplasm] | several | - | HBJIPAMK_03523 | -
Propionate transport via diffusion | Propionate (n-C3:0) [extracellular space] <=> Propionate (n-C3:0) [periplasm] | several | - | HBJIPAMK_03523 | -
Phosphonate transport via diffusion (extracellular to periplasm) | Phosphonate [extracellular space] <=> Phosphonate [periplasm] | several | - | - | -
L-Prolinylglycine transport via diffusion (extracellular to periplasm) | L-Prolinylglycine [extracellular space] <=> L-Prolinylglycine [periplasm] | several | - | - | -
L-proline transport via diffusion (extracellular to periplasm) | L-Proline [extracellular space] <=> L-Proline [periplasm] | several | - | - | -
Phospho-L-serine transport via diffusion (extracellular to periplasm) | O-Phospho-L-serine [extracellular space] <=> O-Phospho-L-serine [periplasm] | several | - | - | -
Putrescine transport via diffusion (extracellular to periplasm) | Putrescine [extracellular space] <=> Putrescine [periplasm] | several | - | - | -
Pyruvate transport via diffusion (extracellular to periplasm) | Pyruvate [extracellular space] <=> Pyruvate [periplasm] | several | - | HBJIPAMK_03523 | -
Ribose 5-phosphate transport via diffusion (extracellular to periplasm) | Alpha-D-Ribose 5-phosphate [extracellular space] <=> Alpha-D-Ribose 5-phosphate [periplasm] | several | - | - | -
Raffinose transport transport via diffusion extracellular to periplasm | Raffinose [extracellular space] <=> Raffinose [periplasm] | several | - | - | -
Salmochelin SX via diffusion extracellular to periplasm | Salmochelin-SX [extracellular space] <=> Salmochelin-SX [periplasm] | several | - | - | -
D-sorbitol transport via diffusion (extracellular to periplasm) | D-Sorbitol [extracellular space] <=> D-Sorbitol [periplasm] | several | - | - | -
Selenate transport via diffusion (extracellular to periplasm) | Selenate [extracellular space] <=> Selenate [periplasm] | several | - | - | -
Shikimate transport via diffusion (extracellular to periplasm) | Shikimate [extracellular space] <=> Shikimate [periplasm] | several | - | - | -
Selenite transport via diffusion (extracellular to periplasm) | Selenite [extracellular space] <=> Selenite [periplasm] | several | - | - | -
Sulfite transport via diffusion (extracellular to periplasm) | Sulfite [extracellular space] <=> Sulfite [periplasm] | several | - | HBJIPAMK_03523 | -
Sulfate transport via diffusion (extracellular to periplasm) | Sulfate [extracellular space] <=> Sulfate [periplasm] | several | - | HBJIPAMK_03523 | -
Sucrose transport transport via diffusion (extracellular to periplasm) | Sucrose [extracellular space] <=> Sucrose [periplasm] | several | - | - | -
Sucrose transport via permease | Sucrose [periplasm] => Sucrose [cytosol] | several | - | HBJIPAMK_04890 | -
Sulfoaceate transport via diffusion (extracellular to periplasm) | Sulfoacetate [extracellular space] <=> Sulfoacetate [periplasm] | several | - | HBJIPAMK_03523 | -
Taurine transport via diffusion (extracellular to periplasm) | Taurine [extracellular space] <=> Taurine [periplasm] | several | - | HBJIPAMK_03523 | -
Thiocyanate transport via diffusion (extracellular to periplasm) | Thiocyanate [extracellular space] <=> Thiocyanate [periplasm] | several | - | - | -
Thymidine transport via diffusion (extracellular to periplasm) | Thymidine [extracellular space] <=> Thymidine [periplasm] | several | - | - | -
Thiamine transport via diffusion (extracellular to periplasm) | Thiamin [extracellular space] <=> Thiamin [periplasm] | several | - | - | -
Phospho-L-threonine transport via diffusion (extracellular to periplasm) | L-Threonine O-3-phosphate [extracellular space] <=> L-Threonine O-3-phosphate [periplasm] | several | - | - | -
L-threonine transport via diffusion (extracellular to periplasm) | L-Threonine [extracellular space] <=> L-Threonine [periplasm] | several | - | - | -
Trehalose transport via diffusion (extracellular to periplasm) | Trehalose [extracellular space] <=> Trehalose [periplasm] | several | - | - | -
L-tryptophan transport via diffusion (extracellular to periplasm) | L-Tryptophan [extracellular space] <=> L-Tryptophan [periplasm] | several | - | - | -
Thiosulfate transport via diffusion (extracellular to periplasm) | Thiosulfate [extracellular space] <=> Thiosulfate [periplasm] | several | - | HBJIPAMK_03523 | -
Tetracycline transport via diffusion (extracellular to periplasm) | Tetracycline [extracellular space] <=> Tetracycline [periplasm] | several | - | - | -
Tyramine transport via diffusion (extracellular to periplasm) | Tyramine [extracellular space] <=> Tyramine [periplasm] | several | - | - | -
L-tyrosine transport via diffusion (extracellular to periplasm) | L-Tyrosine [extracellular space] <=> L-Tyrosine [periplasm] | several | - | - | -
UDP-N-acetyl-D-glucosamine transport via diffusion (extracellular to periplasm) | UDP-N-acetyl-D-glucosamine [extracellular space] <=> UDP-N-acetyl-D-glucosamine [periplasm] | several | - | - | -
UDP-N-acetyl-D-galactosamine transport via diffusion (extracellular to periplasm) | UDP-N-acetyl-D-galactosamine [extracellular space] <=> UDP-N-acetyl-D-galactosamine [periplasm] | several | - | - | -
UDPgalactose transport via diffusion (extracellular to periplasm) | UDPgalactose [extracellular space] <=> UDPgalactose [periplasm] | several | - | - | -
UDP-D-glucuronate transport via diffusion (extracellular to periplasm) | UDP-D-glucuronate [extracellular space] <=> UDP-D-glucuronate [periplasm] | several | - | - | -
UDPglucose transport via diffusion (extracellular to periplasm) | UDPglucose [extracellular space] <=> UDPglucose [periplasm] | several | - | - | -
UMP transport via diffusion (extracellular to periplasm) | UMP [extracellular space] <=> UMP [periplasm] | several | - | - | -
Uracil transport via diffusion (extracellular to periplasm) | Uracil [extracellular space] <=> Uracil [periplasm] | several | - | - | -
L-valine transport via diffusion (extracellular to periplasm) | L-Valine [extracellular space] <=> L-Valine [periplasm] | several | - | HBJIPAMK_03523 | -
XMP transport via diffusion (extracellular to periplasm) | Xanthosine 5'-phosphate [extracellular space] <=> Xanthosine 5'-phosphate [periplasm] | several | - | - | -
Xanthosine transport via diffusion (extracellular to periplasm) | Xanthosine [extracellular space] <=> Xanthosine [periplasm] | several | - | - | -
Zinc (Zn+2) transport via diffusion (extracellular to periplasm) | Zinc [extracellular space] <=> Zinc [periplasm] | several | - | HBJIPAMK_03523 | -

Genes: HBJIPAMK_03523, HBJIPAMK_02571, HBJIPAMK_02825, HBJIPAMK_01274, HBJIPAMK_04890